One subsystem of BtaSBML2964 (kaist-sbml/BtaSBML2964), a genome-scale metabolic model of Homo sapiens: 4 reactions and 2 genes.

- 2 aquacob(III)alamin + NADH -> 2 cob(II)alamin + H+ + 2 H2O + NAD+ in the cytosol. MAR08613, no gene assigned. Rhea 24474, 24472; KEGG R00097; MetaNetX MNXR96475.
- cob(II)alamin + SAM -> SAH + Methylcobalamin in the cytosol. Methionine Synthase (EC 2.1.1.13), no gene assigned. PMID 10377254. MetaNetX MNXR103686.
- cob(II)alamin + NADH <-> cob(I)alamin + H+ + NAD+ in the mitochondria. ATP:cob(I)alamin Co-beta-adenosyltransferase (EC 2.5.1.17), encoded by MMAA or MMAB. KEGG R01492; MetaNetX MNXR106387.
- ATP + cob(I)alamin + H+ <-> cobamide-coenzyme + triphosphate in the mitochondria. ATP:cob(I)alamin Co-beta-adenosyltransferase (EC 2.5.1.17), encoded by MMAA or MMAB. KEGG R01492; MetaNetX MNXR96476.

Subsystem: Vitamin B12 metabolism